# Cardiolipin Biosynthesis CL(18:2(9Z,12Z)/18:4(6Z,9Z,12Z,15Z)/22:6(4Z,7Z,10Z,13Z,16Z,19Z)/16:0) (SMP0217906)

Organism: Homo sapiens
Category: Metabolite Pathway / Metabolic

## Description
Cardiolipin (CL) is an important component of the inner mitochondrial membrane where it constitutes about 20% of the total lipid composition. It is essential for the optimal function of numerous enzymes that are involved in mitochondrial energy metabolism (Wikipedia). Cardiolipin biosynthesis occurs mainly in the mitochondria, but there also exists an alternative synthesis route for CDP-diacylglycerol that takes place in the endoplasmic reticulum. This second route may supplement this pathway. All membrane-localized enzymes are coloured dark green in the image. First, dihydroxyacetone phosphate (or glycerone phosphate) from glycolysis is used by the cytosolic enzyme glycerol-3-phosphate dehydrogenase [NAD(+)] to synthesize sn-glycerol 3-phosphate. Second, the mitochondrial outer membrane enzyme glycerol-3-phosphate acyltransferase esterifies an acyl-group to the sn-1 position of sn-glycerol 3-phosphate to form 1-acyl-sn-glycerol 3-phosphate (lysophosphatidic acid or LPA). Third, the enzyme 1-acyl-sn-glycerol-3-phosphate acyltransferase converts LPA into phosphatidic acid (PA or 1,2-diacyl-sn-glycerol 3-phosphate) by esterifying an acyl-group to the sn-2 position of the glycerol backbone. PA is then transferred to the inner mitochondrial membrane to continue cardiolipin synthesis. Fourth, magnesium-dependent phosphatidate cytidylyltransferase catalyzes the conversion of PA into CDP-diacylglycerol. Fifth, CDP-diacylglycerol--glycerol-3-phosphate 3-phosphatidyltransferase synthesizes phosphatidylglycerophosphate (PGP). Sixth, phosphatidylglycerophosphatase and protein-tyrosine phosphatase dephosphorylates PGP to form phosphatidylglycerol (PG). Last, cardiolipin synthase catalyzes the synthesis of cardiolipin by transferring a phosphatidyl group from a second CDP-diacylglycerol to PG. It requires a divalent metal cation cofactor.

## References
PMID 16678169, PMID 21173190, PMID 22409430, PMID 18238778, PMID 16460752, PMID 24549054, PMID 7772607, PMID 14702039, PMID 17974005